# De Novo Triacylglycerol Biosynthesis TG(a-25:0/8:0/22:0) (SMP0039094, PW039998)

Organism: Homo sapiens
Category: Metabolic

## Summary
A triglyceride (TG, triacylglycerol, TAG, or triacylglyceride) is an ester derived from glycerol and three fatty acids. Triglycerides are the main constituents of body fat in humans and other animals, as well as vegetable fat. They are also present in the blood to enable the bidirectional transference of adipose fat and blood glucose from the liver, and are a major component of human skin oils. (Wikipedia) De novo biosynthesis of triglycerides is also known as the phosphatidic acid pathway, and it is mainly associated with the liver and adipose tissue. All membrane-localized enzymes are coloured dark green in the image. First, dihydroxyacetone phosphate (or glycerone phosphate) from glycolysis is used by the cytosolic enzyme glycerol-3-phosphate dehydrogenase [NAD(+)] to synthesize sn-glycerol 3-phosphate. Second, the mitochondrial outer membrane enzyme glycerol-3-phosphate acyltransferase esterifies an acyl-group to the sn-1 position of sn-glycerol 3-phosphate to form 1-acyl-sn-glycerol 3-phosphate (lysophosphatidic acid or LPA). The next three steps are localized to the endoplasmic reticulum membrane. The enzyme 1-acyl-sn-glycerol-3-phosphate acyltransferase converts LPA into phosphatidic acid (1,2-diacyl-sn-glycerol 3-phosphate) by esterifying an acyl-group to the sn-2 position of the glycerol backbone. Next, magnesium-dependent phosphatidate phosphatase catalyzes the conversion of phosphatidic acid into diacylglycerol. Last, the enzyme diacylglycerol O-acyltransferase synthesizes triacylglycerol from diacylglycerol and a fatty acyl-CoA.

## Proteins
Glycerol-3-phosphate acyltransferase 1, mitochondrial (GPAM, Q9HCL2); Glycerol-3-phosphate dehydrogenase [NAD(+)], cytoplasmic (GPD1, P21695); 1-acyl-sn-glycerol-3-phosphate acyltransferase alpha (AGPAT1, Q99943); Diacylglycerol O-acyltransferase 1 (DGAT1, O75907); Phosphatidate phosphatase LPIN1 (LPIN1, Q14693)

## Metabolites
Anteisopentacosanoyl-CoA; Coenzyme A; DG(a-25:0/8:0/0:0); Dihydroxyacetone phosphate; Docosanoyl-CoA; Glycerol 3-phosphate; Hydrogen Ion; LPA(a-25:0/0:0); NAD; NADH; Octanoyl-CoA; PA(a-25:0/8:0); Phosphate; TG(a-25:0/8:0/22:0); Water

## Reactions and transport
1. NADH + Dihydroxyacetone phosphate + Hydrogen Ion => NAD + Glycerol 3-phosphate; enzyme: Glycerol-3-phosphate dehydrogenase [NAD(+)], cytoplasmic (GPD1)
2. Anteisopentacosanoyl-CoA + Glycerol 3-phosphate => Coenzyme A + LPA(a-25:0/0:0); enzyme: Glycerol-3-phosphate acyltransferase 1, mitochondrial (GPAM)
3. LPA(a-25:0/0:0) + Octanoyl-CoA => Coenzyme A + PA(a-25:0/8:0); enzyme: 1-acyl-sn-glycerol-3-phosphate acyltransferase alpha (AGPAT1)
4. Water + PA(a-25:0/8:0) => Phosphate + DG(a-25:0/8:0/0:0); enzyme: Phosphatidate phosphatase LPIN1 (LPIN1)
5. Docosanoyl-CoA + DG(a-25:0/8:0/0:0) => Coenzyme A + TG(a-25:0/8:0/22:0); enzyme: Diacylglycerol O-acyltransferase 1 (DGAT1)

## Linked pathways
Glycolysis via Dihydroxyacetone phosphate

## References
PMID 18238778, PMID 21873652, PMID 16214399, PMID 8944226, PMID 24549054, PMID 7772607, PMID 14702039, PMID 17974005